One subsystem of AGORA2 Escherichia coli KTE236, a genome-scale metabolic model of Escherichia coli KTE236, version 2.01: 6 reactions and 2 genes.

1. 7-alpha-hydroxysteroid dehydrogenase
   Cholate + Nicotinamide adenine dinucleotide <=> 3alpha,12alpha-Dihydroxy-7-oxo-5beta-cholanate + proton + Nicotinamide adenine dinucleotide - reduced  (cytosol)

2. 7-alpha hydroxysteroid dehydrogenase, NAD+ dependent, cholate specific, periplasmatic
   Cholate [periplasm] + Nicotinamide adenine dinucleotide [cytosol] <=> 3alpha,12alpha-Dihydroxy-7-oxo-5beta-cholanate [periplasm] + proton [cytosol] + Nicotinamide adenine dinucleotide - reduced [cytosol]

3. 7-alpha hydroxysteroid dehydrogenase, NAD+ dependent, chenodeoxycholate specific, periplasmatic
   chenodeoxycholate [periplasm] + Nicotinamide adenine dinucleotide [cytosol] <=> 7-Dehydrochenodeoxycholate [periplasm] + proton [cytosol] + Nicotinamide adenine dinucleotide - reduced [cytosol]

4. Glycodeoxycholate hydrolysis by bile salt hydrolase (EC 3.5.1.24), periplasmatic
   Glycodeoxycholic Acid + Water => deoxycholic acid + Glycine + proton  (periplasm)

5. rxn03289
   3alpha,7alpha,12alpha,24-Tetrahydroxy-5beta-cholestanoyl-CoA + Nicotinamide adenine dinucleotide <=> 3alpha,7alpha,12alpha-trihydroxy-24-oxo-5beta-cholestan-26-oyl-CoA(4-) + proton + Nicotinamide adenine dinucleotide - reduced  (cytosol)
   Genes: A197_RS08450 or A197_RS00025

6. Taurodeoxycholate hydrolysis by bile salt hydrolase (EC 3.5.1.24), periplasmatic
   Water + Taurodeoxycholic acid => deoxycholic acid + Taurine  (periplasm)

Genes: A197_RS08450, A197_RS00025

Subsystem: Bile acid metabolism